One subsystem of 2026098.4 (emmamglass/bacterialvaginosis_interactions), a genome-scale metabolic model of Bifidobacteriaceae bacterium NR026: 4 reactions and 2 genes.
The model file names no subsystems; reactions are grouped by the subsystem or pathway that their identifiers have in BiGG, VMH, KEGG or MetaCyc, so a group may be only a fragment of its pathway.
Gene identifiers with a prefix, such as gvg:HMPREF0421_20336, appear to be sequence matches in KEGG and can belong to other species.

1. PYRIDOXINE-4-DEHYDROGENASE-RXN, EC 1.1.1.65
   Pyridoxol + NADP <=> Pyridoxal + NADPH + H+  (cytosol)
   Genes: gvg:HMPREF0421_20336

2. ATP:pyridoxal 5'-phosphotransferase, EC 2.7.1.35
   ATP + Pyridoxal <=> Pyridoxal phosphate + ADP + H+  (cytosol)

3. O-Phospho-4-hydroxy-L-threonine phospho-lyase (adding water), EC 4.2.3.1
   4-(Phosphonooxy)-threonine + H2O => 4-Hydroxy-L-threonine + Phosphate  (cytosol)
   Genes: gvh:HMPREF9231_0704

4. Pyridoxal 5-Phosphate Synthase
   L-Glutamine + Glyceraldehyde3-phosphate + D-Ribulose5-phosphate => 3 H2O + Phosphate + Pyridoxal phosphate + L-Glutamate + H+  (cytosol)

Genes: gvg:HMPREF0421_20336, gvh:HMPREF9231_0704

Subsystem: Vitamin B6 metabolism